AGORA2 Campylobacter jejuni subsp jejuni 2008 1025: Valine, leucine, and isoleucine metabolism
Organism: Campylobacter jejuni subsp jejuni 2008 1025
24 reactions and 16 genes.

1. dihydroxy-acid dehydratase (2,3-dihydroxy-3-methylbutanoate) (DHAD1), EC 4.2.1.9
   (R)-2,3-Dihydroxy-3-methylbutanoate → 3-methyl-2-oxobutanoate + H2O  (cytosol)
   Genes: 889250.3.1112.peg

2. 3-methyl-2-oxobutanoate synthase (3MOBS), EC 2.3.3.13, 4.1.3.12
   3-Carboxy-3-hydroxy-4-methylpentanoate + CoA + H+ ⇌ 3-methyl-2-oxobutanoate + Acetyl-CoA + H2O  (cytosol)
   Genes: 889250.3.1091.peg

3. Valine Transaminase (VALTA), EC 2.6.1.42, 2.6.1.6
   2-Oxoglutarate + L-valine ⇌ 3-methyl-2-oxobutanoate + L-glutamate  (cytosol)
   Genes: 889250.3.243_18.peg

4. Isoleucine Transaminase (ILETA), EC 2.6.1.42
   2-Oxoglutarate + L-isoleucine ⇌ 3-methyl-2-oxopentanoate + L-glutamate  (cytosol)
   Genes: 889250.3.243_18.peg

5. 2-oxoisovalerate dehydrogenase (acylating; 3-methyl-2-oxopentanoate) (OIVD3), EC 1.2.1.25
   3-methyl-2-oxopentanoate + CoA + NAD+ → 2-methylbutanoyl-CoA(4-) + CO2 + NADH  (cytosol)

6. Leucine Transaminase (LEUTA), EC 2.6.1.42, 2.6.1.6, 2.6.1.67
   2-Oxoglutarate + L-leucine ⇌ 4-methyl-2-oxopentanoate + L-glutamate  (cytosol)
   Genes: 889250.3.243_18.peg

7. 2-oxoisovalerate dehydrogenase (acylating; 4-methyl-2-oxopentaoate) (OIVD1r), EC 1.2.1.25
   4-methyl-2-oxopentanoate + CoA + NAD+ ⇌ CO2 + Isovaleryl-CoA + NADH  (cytosol)

8. 3 hydroxyisobutyrate dehydrogenase (HIBD), EC 1.1.1.31
   3-hydroxy-2-methylpropanoate + NAD+ → 2-methyl-3-oxopropanoate + H+ + NADH  (cytosol)
   Genes: WP_002891138.1

9. (2R,3S)-3-methylmalate:NAD+ oxidoreductase (IPMD2)
   D-erythro-3-Methylmalate + NAD+ → 2-Oxobutanoate + CO2 + NADH  (cytosol)
   Genes: 889250.3.1090.peg

10. (S)-2-Aceto-2-hydroxybutanoate pyruvate-lyase (carboxylating) (ACHBPL), EC 2.2.1.6
   2-Oxobutanoate + Hydroxy ethyl Thiamin diphosphate ⇌ (S)-2-Aceto-2-hydroxybutanoate + Thiamine diphosphate  (cytosol)
   Genes: 889250.3.982_6.peg or 889250.3.983_7.peg

11. (S)-2-Aceto-2-hydroxybutanoate isomerase (2AHBUTI), EC 1.1.1.86, 5.4.99.3
   (S)-2-Aceto-2-hydroxybutanoate ⇌ (R)-3-Hydroxy-3-methyl-2-oxopentanoate  (cytosol)
   Genes: (CJE145_RS01755 or WP_002858483.1) or (CJE145_RS01755 or WP_002858483.1)

12. (R)-2,3-Dihydroxy-3-methylpentanoate:NADP+ oxidoreductase (23DHMPO), EC 1.1.1.86
   (R)-2,3-Dihydroxy-3-methylpentanoate + NADP+ ⇌ (R)-3-Hydroxy-3-methyl-2-oxopentanoate + H+ + NADPH  (cytosol)
   Genes: (WP_002858483.1 or CJE145_RS01755) or (CJE145_RS01755 or WP_002858483.1)

13. ketol-acid reductoisomerase (2-Acetolactate) (KARA2), EC 1.1.1.86
   (S)-2-Aceto-2-hydroxybutanoate + H+ + NADPH ⇌ (R)-2,3-Dihydroxy-3-methylpentanoate + NADP+  (cytosol)
   Genes: 889250.3.1420.peg

14. Dihydroxy-acid dehydratase (2,3-dihydroxy-3-methylpentanoate) (DHAD2), EC 4.2.1.9
   (R)-2,3-Dihydroxy-3-methylpentanoate → 3-methyl-2-oxopentanoate + H2O  (cytosol)
   Genes: 889250.3.1112.peg

15. pyruvatethiamin diphosphate acetaldehydetransferase (ACLS_a), EC 2.2.1.6
   H+ + Pyruvate + Thiamine diphosphate → CO2 + Hydroxy ethyl Thiamin diphosphate  (cytosol)
   Genes: (CJE145_RS03865 and (WP_002852211.1 or CJE145_RS03860)) or WP_002852093.1

16. 2-Acetolactate pyruvate-lyase (carboxylating) (ACLS_b), EC 2.2.1.6
   (S)-2-Acetolactate + Thiamine diphosphate ⇌ Hydroxy ethyl Thiamin diphosphate + Pyruvate  (cytosol)
   Genes: 889250.3.982_6.peg or 889250.3.983_7.peg

17. acetolactate synthase (ACLS), EC 2.2.1.6
   H+ + 2 Pyruvate → (S)-2-Acetolactate + CO2  (cytosol)
   Genes: WP_002852093.1

18. (S)-2-Acetolactate isomerase (ALACI), EC 5.4.99.3, 1.1.1.86
   (S)-2-Acetolactate ⇌ 2-Oxo-3-hydroxyisovalerate  (cytosol)
   Genes: 889250.3.1420.peg

19. ketol-acid reductoisomerase (2,3-dihydroxy-3-methylbutanoate) (KARA3), EC 1.1.1.86
   (R)-2,3-Dihydroxy-3-methylbutanoate + NADP+ ⇌ 2-Oxo-3-hydroxyisovalerate + H+ + NADPH  (cytosol)
   Genes: 889250.3.1420.peg

20. ketol-acid reductoisomerase (2,3-dihydroxy-3-methylbutanoate) (KARA1), EC 1.1.1.86
   (R)-2,3-Dihydroxy-3-methylbutanoate + NADP+ ⇌ (S)-2-Acetolactate + H+ + NADPH  (cytosol)
   Genes: 889250.3.1420.peg

21. 3-isopropylmalate dehydrogenase (EC 1.1.1.85) (IPMDr)
   3-Carboxy-2-hydroxy-4-methylpentanoate + NAD+ ⇌ 3-Carboxy-4-methyl-2-oxopentanoate + H+ + NADH  (cytosol)
   Genes: 889250.3.1090.peg

22. 2-Oxo-4-methyl-3-carboxypentanoate decarboxylation (OMCDC), EC 1.1.1.85
   3-Carboxy-4-methyl-2-oxopentanoate + H+ → 4-methyl-2-oxopentanoate + CO2  (cytosol)

23. 3-isopropylmalate dehydratase (IPPMIa), EC 4.2.1.33
   3-Carboxy-2-hydroxy-4-methylpentanoate ⇌ 2-Isopropylmaleate + H2O  (cytosol)
   Genes: 889250.3.1088_16.peg or 889250.3.1089_15.peg

24. 2-isopropylmalate hydratase (IPPMIb), EC 4.2.1.33
   2-Isopropylmaleate + H2O ⇌ 3-Carboxy-3-hydroxy-4-methylpentanoate  (cytosol)
   Genes: 889250.3.1088_16.peg or 889250.3.1089_15.peg

Genes: WP_002858483.1, CJE145_RS01755, 889250.3.1091.peg, 889250.3.982_6.peg, 889250.3.983_7.peg, WP_002852093.1, CJE145_RS03865, WP_002852211.1, CJE145_RS03860, 889250.3.1420.peg, 889250.3.1112.peg, WP_002891138.1, 889250.3.243_18.peg, 889250.3.1090.peg, 889250.3.1088_16.peg, 889250.3.1089_15.peg